A KEGG organism pathway
Organism: Pectobacterium polaris (Prokaryotes > Bacteria > Enterobacteria > Pectobacterium)
Derived from the reference map by orthology, which does not show that the pathway is active here.
Only part of this genome's gene assignments is listed here.

[Reaction sequence 1]
Step 1: Pyruvate => (S)-2-Acetolactate. (S)-2-Acetolactate + CO2 <=> 2 Pyruvate (R00226, EC 2.2.1.6). Catalysed by acetolactate synthase I/II/III large subunit: BJK05_13060, BJK05_13165, BJK05_15150, BJK05_19165, BJK05_20140; acetolactate synthase I/III small subunit: BJK05_13055, BJK05_13170; acetolactate synthase II small subunit: BJK05_15145.
Step 2: (S)-2-Acetolactate <=> 3-Hydroxy-3-methyl-2-oxobutanoic acid (R05071, EC 1.1.1.86). Catalysed by ketol-acid reductoisomerase: BJK05_15090.
Step 3: 3-Hydroxy-3-methyl-2-oxobutanoic acid => (R)-2,3-Dihydroxy-3-methylbutanoate. (R)-2,3-Dihydroxy-3-methylbutanoate + NADP+ <=> 3-Hydroxy-3-methyl-2-oxobutanoic acid + NADPH + H+ (R04440, EC 1.1.1.86). Catalysed by ketol-acid reductoisomerase: BJK05_15090.
Alternative to steps 2-3: (S)-2-Acetolactate => (R)-2,3-Dihydroxy-3-methylbutanoate. (R)-2,3-Dihydroxy-3-methylbutanoate + NADP+ <=> (S)-2-Acetolactate + NADPH + H+ (R04439, EC 1.1.1.86). Catalysed by ketol-acid reductoisomerase: BJK05_15090.
Step 4: (R)-2,3-Dihydroxy-3-methylbutanoate => 3-Methyl-2-oxobutanoic acid. (R)-2,3-Dihydroxy-3-methylbutanoate <=> 3-Methyl-2-oxobutanoic acid + H2O (R04441, EC 4.2.1.9). Catalysed by dihydroxy-acid dehydratase: BJK05_15135.
Step 5: 3-Methyl-2-oxobutanoic acid <=> L-Valine. L-Valine + 2-Oxoglutarate <=> 3-Methyl-2-oxobutanoic acid + L-Glutamate (R01214, EC 2.6.1.42). Catalysed by branched-chain amino acid aminotransferase: BJK05_08690, BJK05_15140.
Step 6: New starting compound: 2-Oxobutanoate => (S)-2-Aceto-2-hydroxybutanoate. Pyruvate + 2-Oxobutanoate <=> (S)-2-Aceto-2-hydroxybutanoate + CO2 (R08648, EC 2.2.1.6). Catalysed by acetolactate synthase I/II/III large subunit: BJK05_13060, BJK05_13165, BJK05_15150, BJK05_19165, BJK05_20140; acetolactate synthase I/III small subunit: BJK05_13055, BJK05_13170; acetolactate synthase II small subunit: BJK05_15145.
Step 7: (S)-2-Aceto-2-hydroxybutanoate <=> (R)-3-Hydroxy-3-methyl-2-oxopentanoate (R05069, EC 1.1.1.86). Catalysed by ketol-acid reductoisomerase: BJK05_15090.
Step 8: (R)-3-Hydroxy-3-methyl-2-oxopentanoate => (R)-2,3-Dihydroxy-3-methylpentanoate. (R)-2,3-Dihydroxy-3-methylpentanoate + NADP+ <=> (R)-3-Hydroxy-3-methyl-2-oxopentanoate + NADPH + H+ (R05068, EC 1.1.1.86). Catalysed by ketol-acid reductoisomerase: BJK05_15090.
Step 9: (R)-2,3-Dihydroxy-3-methylpentanoate => (S)-3-Methyl-2-oxopentanoic acid. (R)-2,3-Dihydroxy-3-methylpentanoate <=> (S)-3-Methyl-2-oxopentanoic acid + H2O (R05070, EC 4.2.1.9). Catalysed by dihydroxy-acid dehydratase: BJK05_15135.
Step 10: (S)-3-Methyl-2-oxopentanoic acid <=> L-Isoleucine. L-Isoleucine + 2-Oxoglutarate <=> (S)-3-Methyl-2-oxopentanoic acid + L-Glutamate (R02199, EC 2.6.1.42). Catalysed by branched-chain amino acid aminotransferase: BJK05_08690, BJK05_15140.

[Reaction sequence 2]
Step 1: Oxaloacetate + Acetyl-CoA => Citrate. Citrate + CoA <=> Acetyl-CoA + H2O + Oxaloacetate (R00351, EC 2.3.3.1). Catalysed by citrate synthase: BJK05_01365, BJK05_14565.
Step 2: Citrate => Isocitrate. Citrate <=> cis-Aconitate + H2O (R01325, EC 4.2.1.3). Catalysed by aconitate hydratase: BJK05_06735; aconitate hydratase 2 / 2-methylisocitrate dehydratase: BJK05_12785. Then: Isocitrate <=> cis-Aconitate + H2O (R01900, EC 4.2.1.3). Catalysed by aconitate hydratase: BJK05_06735; aconitate hydratase 2 / 2-methylisocitrate dehydratase: BJK05_12785. Alternatively: Citrate <=> Isocitrate (R01324, EC 4.2.1.3). Catalysed by aconitate hydratase: BJK05_06735; aconitate hydratase 2 / 2-methylisocitrate dehydratase: BJK05_12785.
Step 3: Isocitrate => 2-Oxoglutarate. Isocitrate + NADP+ <=> Oxalosuccinate + NADPH + H+ (R01899, EC 1.1.1.42). Catalysed by isocitrate dehydrogenase: BJK05_04380. Then: Oxalosuccinate <=> 2-Oxoglutarate + CO2 (R00268, EC 1.1.1.42). Catalysed by isocitrate dehydrogenase: BJK05_04380. Alternatively: Isocitrate + NADP+ <=> 2-Oxoglutarate + CO2 + NADPH + H+ (R00267, EC 1.1.1.42). Catalysed by isocitrate dehydrogenase: BJK05_04380.

[Reaction sequence 3]
Step 1: L-Glutamate => N-Acetyl-L-glutamate. Acetyl-CoA + L-Glutamate <=> CoA + N-Acetyl-L-glutamate (R00259, EC 2.3.1.1). Catalysed by amino-acid N-acetyltransferase: BJK05_21630.
Step 2: N-Acetyl-L-glutamate => N-Acetyl-L-glutamate 5-phosphate. ATP + N-Acetyl-L-glutamate <=> ADP + N-Acetyl-L-glutamate 5-phosphate (R02649, EC 2.7.2.8). Catalysed by acetylglutamate kinase: BJK05_17490.
Step 3: N-Acetyl-L-glutamate 5-phosphate => N-Acetyl-L-glutamate 5-semialdehyde. N-Acetyl-L-glutamate 5-semialdehyde + Orthophosphate + NADP+ <=> N-Acetyl-L-glutamate 5-phosphate + NADPH + H+ (R03443, EC 1.2.1.38). Catalysed by N-acetyl-gamma-glutamyl-phosphate reductase: BJK05_17485.
Step 4: N-Acetyl-L-glutamate 5-semialdehyde => N-Acetylornithine. N-Acetylornithine + 2-Oxoglutarate <=> N-Acetyl-L-glutamate 5-semialdehyde + L-Glutamate (R02283, EC 2.6.1.11). Catalysed by acetylornithine/N-succinyldiaminopimelate aminotransferase: BJK05_14270.
Step 5: N-Acetylornithine => L-Ornithine. N-Acetylornithine + H2O <=> Acetate + L-Ornithine (R00669, EC 3.5.1.16). Catalysed by acetylornithine deacetylase: BJK05_17480.

[Reaction sequence 4]
Step 1: 3-Methyl-2-oxobutanoic acid + Acetyl-CoA => alpha-Isopropylmalate. alpha-Isopropylmalate + CoA <=> Acetyl-CoA + 3-Methyl-2-oxobutanoic acid + H2O (R01213, EC 2.3.3.13). Catalysed by 2-isopropylmalate synthase: BJK05_13070, BJK05_17910.
Step 2: alpha-Isopropylmalate => (2R,3S)-3-Isopropylmalate. alpha-Isopropylmalate <=> 2-Isopropylmaleate + H2O (R03968, EC 4.2.1.33). Catalysed by 3-isopropylmalate/(R)-2-methylmalate dehydratase large subunit: BJK05_13080; 3-isopropylmalate/(R)-2-methylmalate dehydratase small subunit: BJK05_13085. Then: (2R,3S)-3-Isopropylmalate <=> 2-Isopropylmaleate + H2O (R04001, EC 4.2.1.33). Catalysed by 3-isopropylmalate/(R)-2-methylmalate dehydratase large subunit: BJK05_13080; 3-isopropylmalate/(R)-2-methylmalate dehydratase small subunit: BJK05_13085.
Step 3: (2R,3S)-3-Isopropylmalate => 4-Methyl-2-oxopentanoate. (2R,3S)-3-Isopropylmalate + NAD+ <=> (2S)-2-Isopropyl-3-oxosuccinate + NADH + H+ (R04426, EC 1.1.1.85). Catalysed by 3-isopropylmalate dehydrogenase: BJK05_13075. Then: 4-Methyl-2-oxopentanoate + CO2 <=> (2S)-2-Isopropyl-3-oxosuccinate (R01652). Non-enzymatic.

[Reaction sequence 5]
Step 1: Pyruvate + Thiamin diphosphate => 2-(alpha-Hydroxyethyl)thiamine diphosphate. Pyruvate + Thiamin diphosphate <=> 2-(alpha-Hydroxyethyl)thiamine diphosphate + CO2 (R00014, EC 1.2.4.1, 2.2.1.6). Catalysed by pyruvate dehydrogenase E1 component: BJK05_12865; acetolactate synthase I/II/III large subunit: BJK05_13060, BJK05_13165, BJK05_15150, BJK05_19165, BJK05_20140; acetolactate synthase I/III small subunit: BJK05_13055, BJK05_13170; acetolactate synthase II small subunit: BJK05_15145.
Step 2: 2-(alpha-Hydroxyethyl)thiamine diphosphate + Enzyme N6-(lipoyl)lysine <=> [Dihydrolipoyllysine-residue acetyltransferase] S-acetyldihydrolipoyllysine + Thiamin diphosphate (R03270, EC 1.2.4.1). Catalysed by pyruvate dehydrogenase E1 component: BJK05_12865.
Step 3: [Dihydrolipoyllysine-residue acetyltransferase] S-acetyldihydrolipoyllysine => Acetyl-CoA + Enzyme N6-(dihydrolipoyl)lysine. Acetyl-CoA + Enzyme N6-(dihydrolipoyl)lysine <=> CoA + [Dihydrolipoyllysine-residue acetyltransferase] S-acetyldihydrolipoyllysine (R02569, EC 2.3.1.12). Catalysed by pyruvate dehydrogenase E2 component (dihydrolipoyllysine-residue acetyltransferase): aceF (BJK05_12860).
Alternative to steps 1-3: Pyruvate => Acetyl-CoA. Pyruvate + CoA + NAD+ <=> Acetyl-CoA + CO2 + NADH + H+ (R00209, EC 1.2.1.104). Catalysed by pyruvate dehydrogenase E1 component: BJK05_12865; dihydrolipoyl dehydrogenase: BJK05_12855; pyruvate dehydrogenase E2 component (dihydrolipoyllysine-residue acetyltransferase): aceF. Alternatively: 2 Reduced ferredoxin + Acetyl-CoA + CO2 + 2 H+ <=> 2 Oxidized ferredoxin + Pyruvate + CoA (R01196, EC 1.2.7.1). Catalysed by pyruvate-ferredoxin/flavodoxin oxidoreductase: BJK05_08625, BJK05_20550. Alternatively: Pyruvate + CoA + Oxidized flavodoxin <=> Acetyl-CoA + CO2 + Reduced flavodoxin (R10866, EC 1.2.8.1). Catalysed by pyruvate-ferredoxin/flavodoxin oxidoreductase: BJK05_08625, BJK05_20550.
Step 4: Enzyme N6-(dihydrolipoyl)lysine => Enzyme N6-(lipoyl)lysine. Enzyme N6-(dihydrolipoyl)lysine + NAD+ <=> Enzyme N6-(lipoyl)lysine + NADH + H+ (R07618, EC 1.8.1.4). Catalysed by dihydrolipoyl dehydrogenase: BJK05_12855.

[Reaction sequence 6 (genes listed for only part of it)]
Step 1: L-Aspartate => 4-Phospho-L-aspartate. ATP + L-Aspartate <=> ADP + 4-Phospho-L-aspartate (R00480, EC 2.7.2.4). Catalysed by aspartate kinase: BJK05_13835.
Step 2: 4-Phospho-L-aspartate => L-Aspartate 4-semialdehyde. L-Aspartate 4-semialdehyde + Orthophosphate + NADP+ <=> 4-Phospho-L-aspartate + NADPH + H+ (R02291, EC 1.2.1.11). Catalysed by aspartate-semialdehyde dehydrogenase: BJK05_14725.
Step 3: L-Aspartate 4-semialdehyde => L-2,4-Diaminobutanoate. L-Glutamate + L-Aspartate 4-semialdehyde <=> 2-Oxoglutarate + L-2,4-Diaminobutanoate (R06977, EC 2.6.1.76). Catalysed by diaminobutyrate-2-oxoglutarate transaminase: BJK05_05310.
Step 4: L-2,4-Diaminobutanoate => N(gamma)-Acetyldiaminobutyrate. Reaction R06978.
Step 5: N(gamma)-Acetyldiaminobutyrate => Ectoine. Reaction R06979.

[Reaction sequence 7 (genes listed for only part of it)]
Step 1: Pyruvate => (R)-2-Methylmalate. Reaction R07399.
Step 2: (R)-2-Methylmalate => 2-Methylmaleate. (R)-2-Methylmalate <=> 2-Methylmaleate + H2O (R03896, EC 4.2.1.35). Catalysed by 3-isopropylmalate/(R)-2-methylmalate dehydratase large subunit: BJK05_13080; 3-isopropylmalate/(R)-2-methylmalate dehydratase small subunit: BJK05_13085.
Step 3: 2-Methylmaleate => D-erythro-3-Methylmalate. 2-Methylmaleate + H2O <=> D-erythro-3-Methylmalate (R03898, EC 4.2.1.35). Catalysed by 3-isopropylmalate/(R)-2-methylmalate dehydratase large subunit: BJK05_13080; 3-isopropylmalate/(R)-2-methylmalate dehydratase small subunit: BJK05_13085.
Step 4: D-erythro-3-Methylmalate => 2-Oxobutanoate. 2-Oxobutanoate + CO2 + NADH + H+ <=> D-erythro-3-Methylmalate + NAD+ (R00994, EC 1.1.1.85). Catalysed by 3-isopropylmalate dehydrogenase: BJK05_13075.

[Further reactions]
2-Oxoglutarate <=> L-Glutamate. L-Alanine + 2-Oxoglutarate <=> Pyruvate + L-Glutamate (R00258, EC 2.6.1.2). Catalysed by alanine-synthesizing transaminase: BJK05_09100.
Links 2-Oxoglutarate + L-Phenylalanine and L-Glutamate + Phenylpyruvate. L-Phenylalanine + 2-Oxoglutarate <=> Phenylpyruvate + L-Glutamate (R00694, EC 2.6.1.1). Catalysed by aspartate aminotransferase: BJK05_03945.
Links 2-Oxoglutarate + L-Tyrosine and L-Glutamate + 3-(4-Hydroxyphenyl)pyruvate. L-Tyrosine + 2-Oxoglutarate <=> 3-(4-Hydroxyphenyl)pyruvate + L-Glutamate (R00734, EC 2.6.1.1). Catalysed by aspartate aminotransferase: BJK05_03945.
2-Oxoglutarate => Succinyl-CoA. 2-Oxoglutarate + CoA + NAD+ <=> Succinyl-CoA + CO2 + NADH + H+ (R08549, EC 1.2.1.105). Catalysed by 2-oxoglutarate dehydrogenase E1 component: BJK05_01390; dihydrolipoyl dehydrogenase: BJK05_12855; 2-oxoglutarate dehydrogenase E2 component (dihydrolipoamide succinyltransferase): BJK05_01395.
2-Oxoadipate => Glutaryl-CoA. 2-Oxoadipate + CoA + NAD+ <=> Glutaryl-CoA + CO2 + NADH + H+ (R01933, EC 1.2.1.-). Catalysed by dihydrolipoyl dehydrogenase: BJK05_12855; 2-oxoglutarate dehydrogenase E2 component (dihydrolipoamide succinyltransferase): BJK05_01395.
(S)-2-Acetolactate => (R)-Acetoin. (S)-2-Acetolactate <=> (R)-Acetoin + CO2 (R02948, EC 4.1.1.5). Catalysed by acetolactate decarboxylase: BJK05_20135.
3-Methyl-2-oxobutanoic acid => 2-Methylpropanoyl-CoA. 3-Methyl-2-oxobutanoic acid + CoA + NAD+ <=> 2-Methylpropanoyl-CoA + CO2 + NADH + H+ (R01210, EC 1.2.1.25). Catalysed by dihydrolipoyl dehydrogenase: BJK05_12855.
2-Oxobutanoate <=> (S)-2-Aminobutanoate. (S)-2-Aminobutanoate + 2-Oxoglutarate <=> 2-Oxobutanoate + L-Glutamate (R10991, EC 2.6.1.42). Catalysed by branched-chain amino acid aminotransferase: BJK05_08690, BJK05_15140.
(S)-3-Methyl-2-oxopentanoic acid => (S)-2-Methylbutanoyl-CoA. (S)-3-Methyl-2-oxopentanoic acid + CoA + NAD+ <=> (S)-2-Methylbutanoyl-CoA + CO2 + NADH + H+ (R03171, EC 1.2.1.25). Catalysed by dihydrolipoyl dehydrogenase: BJK05_12855.
Oxaloacetate <=> L-Aspartate. L-Aspartate + 2-Oxoglutarate <=> Oxaloacetate + L-Glutamate (R00355, EC 2.6.1.1). Catalysed by aspartate aminotransferase: BJK05_03945.
alpha-Isopropylmalate => (2R,3S)-3-Isopropylmalate. (2R,3S)-3-Isopropylmalate <=> alpha-Isopropylmalate (R10170, EC 4.2.1.33). Catalysed by 3-isopropylmalate/(R)-2-methylmalate dehydratase large subunit: BJK05_13080; 3-isopropylmalate/(R)-2-methylmalate dehydratase small subunit: BJK05_13085.
(2R,3S)-3-Isopropylmalate => 4-Methyl-2-oxopentanoate. (2R,3S)-3-Isopropylmalate + NAD+ <=> 4-Methyl-2-oxopentanoate + CO2 + NADH + H+ (R10052, EC 1.1.1.85). Catalysed by 3-isopropylmalate dehydrogenase: BJK05_13075.
4-Methyl-2-oxopentanoate <=> L-Leucine. L-Leucine + 2-Oxoglutarate <=> 4-Methyl-2-oxopentanoate + L-Glutamate (R01090, EC 2.6.1.42). Catalysed by branched-chain amino acid aminotransferase: BJK05_08690, BJK05_15140.
4-Methyl-2-oxopentanoate => 3-Methylbutanoyl-CoA. 4-Methyl-2-oxopentanoate + CoA + NAD+ <=> 3-Methylbutanoyl-CoA + CO2 + NADH + H+ (R01651, EC 1.2.1.25). Catalysed by dihydrolipoyl dehydrogenase: BJK05_12855.
2-(2'-Methylthio)ethylmalic acid <=> 3-(2'-Methylthio)ethylmalic acid (R08620, EC 4.2.1.170). Catalysed by 3-isopropylmalate/(R)-2-methylmalate dehydratase large subunit: BJK05_13080.
Links 2-Oxo-5-methylthiopentanoic acid and Homomethionine. 2-Oxo-5-methylthiopentanoic acid + L-Amino acid <=> Homomethionine + 2-Oxo acid (R08622, EC 2.6.1.-). Catalysed by branched-chain amino acid aminotransferase: BJK05_08690, BJK05_15140.
2-(3'-Methylthio)propylmalic acid <=> 3-(3'-Methylthio)propylmalic acid (R08624, EC 4.2.1.170). Catalysed by 3-isopropylmalate/(R)-2-methylmalate dehydratase large subunit: BJK05_13080.
Links 2-Oxo-6-methylthiohexanoic acid and Dihomomethionine. 2-Oxo-6-methylthiohexanoic acid + L-Amino acid <=> Dihomomethionine + 2-Oxo acid (R08626, EC 2.6.1.-). Catalysed by branched-chain amino acid aminotransferase: BJK05_08690, BJK05_15140.
2-(4'-Methylthio)butylmalic acid <=> 3-(4'-Methylthio)butylmalic acid (R08628, EC 4.2.1.170). Catalysed by 3-isopropylmalate/(R)-2-methylmalate dehydratase large subunit: BJK05_13080.
2-(5'-Methylthio)pentylmalic acid <=> 3-(5'-Methylthio)pentylmalic acid (R08634, EC 4.2.1.170). Catalysed by 3-isopropylmalate/(R)-2-methylmalate dehydratase large subunit: BJK05_13080.
2-(6'-Methylthio)hexylmalic acid <=> 3-(6'-Methylthio)hexylmalic acid (R08641, EC 4.2.1.170). Catalysed by 3-isopropylmalate/(R)-2-methylmalate dehydratase large subunit: BJK05_13080.
2-(7'-Methylthio)heptylmalic acid <=> 3-(7'-Methylthio)heptylmalic acid (R08645, EC 4.2.1.170). Catalysed by 3-isopropylmalate/(R)-2-methylmalate dehydratase large subunit: BJK05_13080.

Name of this pathway: 2-Oxocarboxylic acid metabolism - Pectobacterium polaris
KEGG pathway ppoa01210
Class: Pathway map

2-Oxocarboxylic acids, also called 2-oxo acids and alpha-keto acids, are the most elementary set of metabolites that includes pyruvate (2-oxopropanoate), 2-oxobutanoate, oxaloacetate (2-oxosuccinate) and 2-oxoglutarate. This diagram illustrates the architecture of chain extension and modification reaction modules for 2-oxocarboxylic acids. The chain extension module RM001 is a tricarboxylic pathway where acetyl-CoA derived carbon is used to extend the chain length by one. The chain modification modules RM002 (including RM032) and RM033, together with a reductive amination step (RC00006 or RC00036), generate basic and branched-chain amino acids, respectively. The modification module RM030 is used in the biosynthesis of glucosinolates, a class of plant secondary metabolites, for conversion to oxime followed by addition of thio-glucose moiety. Furthermore, the chain extension from 2-oxoadipate to 2-oxosuberate is followed by coenzyme B biosynthesis in methonogenic archaea.

[Modules complete in this genome]
Valine/isoleucine biosynthesis, pyruvate => valine / 2-oxobutanoate => isoleucine (M00019)
Ornithine biosynthesis, glutamate => ornithine (M00028)
Citrate cycle, first carbon oxidation, oxaloacetate => 2-oxoglutarate (M00010)
Citrate cycle, second carbon oxidation, 2-oxoglutarate => oxaloacetate (M00011)
Leucine biosynthesis, 2-oxoisovalerate => 2-oxoisocaproate (M00432)
Pyruvate oxidation, pyruvate => acetyl-CoA (M00307)

[Related pathways]
Citrate cycle (TCA cycle); Arginine biosynthesis; Alanine, aspartate and glutamate metabolism; Glycine, serine and threonine metabolism; Cysteine and methionine metabolism; Valine, leucine and isoleucine biosynthesis; Lysine biosynthesis; Lysine degradation; Pyruvate metabolism; Propanoate metabolism; Methane metabolism
